AGORA2 Escherichia coli KTE221: Pentose and glucuronate interconversions
Organism: Escherichia coli KTE221
29 reactions and 50 genes.

reaction | equation | compartment | EC | gene rule | PMID
2DDPENGAL: 2-dehydro-3-deoxy-D-pentonate aldolase | 2-Dehydro-3-deoxy-L-pentonate <=> glycolaldehyde + Pyruvate | cytosol | - | WP_001198699.1 | -
DHDOFGA: 2-Dehydro-3-deoxy-D-fuconate glycolaldehyde | 2-Dehydro-3-deoxy-D-fuconate <=> (R)-lactaldehyde + Pyruvate | cytosol | - | WP_001198699.1 | -
LCARR: lacaldehyde reductase (R-propane-1,2-diol forming) | H+ + (R)-lactaldehyde + NADH <=> (R)-propane-1,2-diol + NAD+ | cytosol | 1.1.1.77 | A17G_RS02745 or WP_000013588.1 | -
A5PISO: arabinose-5-phosphate isomerase | D-ribulose 5-phosphate(2-) <=> D-Arabinose 5-phosphate | cytosol | 5.3.1.13 | A17G_RS00335 or A17G_RS02540 | -
ARABDPT: ATP:D-arabinose 5-phosphotransferase | D-Arabinose + ATP <=> ADP + D-Arabinose 5-phosphate + H+ | cytosol | - | A17G_RS19765 | -
ALTRH: altronate hydrolase | D-Altronate => 2-Dehydro-3-deoxy-D-gluconate + H2O | cytosol | 4.2.1.7 | WP_001199376.1 or A17G_RS00865 | -
DDGLK: 2-dehydro-3-deoxygluconokinase | 2-Dehydro-3-deoxy-D-gluconate + ATP => 2-Dehydro-3-deoxy-D-gluconate 6-phosphate + ADP + H+ | cytosol | 2.7.1.178, 2.7.1.45 | A17G_RS20725 | -
DGC3D2: 2-deoxy-D-gluconate 3-dehydrogenase | 2-Dehydro-3-deoxy-D-gluconate + NAD+ <=> 2,5-Diketo-3-deoxy-D-gluconate + H+ + NADH | cytosol | - | WP_000603509.1 or A17G_RS02545 | -
ARAI: L-arabinose isomerase | L-arabinose <=> L-Ribulose | cytosol | 5.3.1.4 | (WP_000151734.1 or A17G_RS22625) or (A17G_RS06225 or A17G_RS06335 or WP_001170675.1 or A17G_RS08580) | -
DOGDH: 2-deoxy-D-gluconate 3-dehydrogenase | 2-Deoxy-D-gluconate + NAD+ <=> 3-Dehydro-2-deoxy-D-gluconate + H+ + NADH | cytosol | - | A17G_RS02545 or WP_000603509.1 | -
DRIBI: D ribose aldose ketose isomerase | D-ribose <=> D-ribulose | cytosol | - | A17G_RS11085 | -
GLACOR: L-Galactono-1,4-lactone:oxygen 3-oxidoreductase | L-Galactono-1,4-lactone + O2 <=> L-ascorbate + Hydrogen peroxide + H+ | cytosol | - | WP_000853959.1 | -
GLHAH: D-Galactono-1,4-lactone hydroxyacylhydrolase | gamma-D-Galactonolactone + H2O <=> D-Galactonate + H+ | cytosol | - | WP_000152948.1 or WP_000635545.1 | -
GLRNTPT: ATP:D-galacturonate 1-phosphotransferase | ATP + D-Galacturonate <=> ADP + D-Galacturonate 1-phosphate | cytosol | - | WP_001295424.1 | -
GUI1: glucuronate isomerase (D-glucuronate) | D-glucuronate <=> D-Fructuronate | cytosol | 5.3.1.12 | A17G_RS00860 or WP_000187441.1 | -
MANAO: Mannonate oxidoreductase | D-Mannonate + NAD+ <=> D-Fructuronate + H+ + NADH | cytosol | 1.1.1.57 | (WP_000527758.1 or A17G_RS09015 or WP_000848216.1 or A17G_RS23345) or WP_000208191.1 | -
GUI2: glucuronate isomerase (D-galacturonate) | D-Galacturonate <=> D-Tagaturonate | cytosol | 5.3.1.12 | WP_000187441.1 or A17G_RS00860 | -
TAGURr: tagaturonate reductase | D-Altronate + NAD+ <=> H+ + NADH + D-Tagaturonate | cytosol | 1.1.1.58 | WP_000854624.1 or A17G_RS09160 | -
KG6PDC: 3-keto-L-gulonate 6-phosphate decarboxylase | 3-keto-L-gulonate-6-phosphate + H+ => CO2 + L-Xylulose 5-phosphate | cytosol | 4.1.1.85 | A17G_RS17185 | -
RB5PE: L-ribulose-5-phosphate 3-epimerase | L-Ribulose 5-phosphate <=> L-Xylulose 5-phosphate | cytosol | 5.1.3.22, 5.-.-.- | 1181767.3.3991_38.peg or 1181767.3.4868_37.peg | -
MNNH: D-mannonate hydrolyase | D-Mannonate => 2-Dehydro-3-deoxy-D-gluconate + H2O | cytosol | 4.2.1.8 | WP_000438591.1 or A17G_RS23350 | -
PRKIN: ATP:D-ribulose-5-phosphate 1-phosphotransferase | ATP + D-ribulose 5-phosphate(2-) <=> ADP + H+ + D-Ribulose 1,5-bisphosphate | cytosol | 2.7.1.19 | WP_001274680.1 or A17G_RS22960 | -
RBP4E: L-ribulose-phosphate 4-epimerase | L-Ribulose 5-phosphate <=> D-xylulose 5-phosphate(2-) | cytosol | 5.1.3.4 | WP_000888642.1 or A17G_RS22630 | -
RMK2: Rhamnulokinase | ATP + L-xylulose <=> ADP + H+ + L-Xylulose 1-phosphate | cytosol | 2.7.1.5 | WP_000144072.1 or A17G_RS18725 | -
UDPG46HL: UDP-glucose 4,6-hydro-lyase (UDP-4-dehydro-6-deoxy-D-glucose-forming) | UDPglucose <=> H2O + UDP-4-dehydro-6-deoxy-D-glucose | cytosol | - | WP_000438591.1 or A17G_RS23350 | -
UDPGDr: UDPglucoseNAD+ oxidoreductase | H2O + 2 NAD+ + UDPglucose <=> 3 H+ + 2 NADH + UDP-D-glucuronate | cytosol | 1.1.1.22 | WP_001774539.1 or A17G_RS06325 | -
XYLI1: xylose isomerase | aldehydo-D-xylose <=> D-xylulose | cytosol | 5.3.1.5 | (A17G_RS20535 or WP_001149599.1) or (WP_000789985.1 or A17G_RS18080) | -
3DGUR: 3-Dehydro-L-gulonate:NAD+ 2-oxidoreductase | 3-dehydro-L-gulonate + NADP+ <=> (4R,5S)-4,5,6-trihydroxy-2,3-dioxohexanoate + H+ + NADPH | cytosol | 1.1.1.130 | (WP_001774637.1 or A17G_RS20485) or (WP_001774637.1 or A17G_RS20485) | -
DOGULNR: 2,3 dioxo-L-gulonate reductase | (4R,5S)-4,5,6-trihydroxy-2,3-dioxohexanoate + H+ + NADH => 3-dehydro-L-gulonate + NAD+ | cytosol | 1.1.1.- | (A17G_RS20485 or WP_001774637.1) or (WP_001774637.1 or A17G_RS20485) | -

Genes: WP_001198699.1, WP_001774637.1, A17G_RS20485, A17G_RS00335, A17G_RS02540, WP_001199376.1, A17G_RS00865, A17G_RS19765, WP_000151734.1, A17G_RS22625, A17G_RS06225, A17G_RS06335, WP_001170675.1, A17G_RS08580, A17G_RS20725, WP_000603509.1, A17G_RS02545, A17G_RS11085, WP_000853959.1, WP_000152948.1, WP_000635545.1, WP_001295424.1, A17G_RS00860, WP_000187441.1, A17G_RS17185, A17G_RS02745, WP_000013588.1, WP_000527758.1, A17G_RS09015, WP_000848216.1, A17G_RS23345, WP_000208191.1, WP_000438591.1, A17G_RS23350, WP_001274680.1, A17G_RS22960, 1181767.3.3991_38.peg, 1181767.3.4868_37.peg, WP_000888642.1, A17G_RS22630, WP_000144072.1, A17G_RS18725, WP_000854624.1, A17G_RS09160, WP_001774539.1, A17G_RS06325, A17G_RS20535, WP_001149599.1, WP_000789985.1, A17G_RS18080